Cardiolipin Biosynthesis CL(18:2(9Z,12Z)/22:5(7Z,10Z,13Z,16Z,19Z)/18:0/20:2(11Z,14Z)) (SMP0218710)

Organism: Homo sapiens
Category: Metabolite Pathway / Metabolic

Description
Cardiolipin (CL) is an important component of the inner mitochondrial membrane where it constitutes about 20% of the total lipid composition. It is essential for the optimal function of numerous enzymes that are involved in mitochondrial energy metabolism (Wikipedia). Cardiolipin biosynthesis occurs mainly in the mitochondria, but there also exists an alternative synthesis route for CDP-diacylglycerol that takes place in the endoplasmic reticulum. This second route may supplement this pathway. All membrane-localized enzymes are coloured dark green in the image. First, dihydroxyacetone phosphate (or glycerone phosphate) from glycolysis is used by the cytosolic enzyme glycerol-3-phosphate dehydrogenase [NAD(+)] to synthesize sn-glycerol 3-phosphate. Second, the mitochondrial outer membrane enzyme glycerol-3-phosphate acyltransferase esterifies an acyl-group to the sn-1 position of sn-glycerol 3-phosphate to form 1-acyl-sn-glycerol 3-phosphate (lysophosphatidic acid or LPA). Third, the enzyme 1-acyl-sn-glycerol-3-phosphate acyltransferase converts LPA into phosphatidic acid (PA or 1,2-diacyl-sn-glycerol 3-phosphate) by esterifying an acyl-group to the sn-2 position of the glycerol backbone. PA is then transferred to the inner mitochondrial membrane to continue cardiolipin synthesis. Fourth, magnesium-dependent phosphatidate cytidylyltransferase catalyzes the conversion of PA into CDP-diacylglycerol. Fifth, CDP-diacylglycerol--glycerol-3-phosphate 3-phosphatidyltransferase synthesizes phosphatidylglycerophosphate (PGP). Sixth, phosphatidylglycerophosphatase and protein-tyrosine phosphatase dephosphorylates PGP to form phosphatidylglycerol (PG). Last, cardiolipin synthase catalyzes the synthesis of cardiolipin by transferring a phosphatidyl group from a second CDP-diacylglycerol to PG. It requires a divalent metal cation cofactor.

References
PMID 16678169, PMID 21173190, PMID 22409430, PMID 16460752, PMID 24549054, PMID 7772607, PMID 14702039, PMID 17974005